MetaCyc:L-tyrosine biosynthesis II in an organism or community that the file does not name
Subsystem of Model Exported from COBRA Toolbox (emilpaulitz/PCM), a genome-scale metabolic model of an organism or community that the file does not name. It holds 3 reactions and 2 genes.

- NADP+ + Arogenate => NADPH + CO2, carbon dioxide + L-Tyrosine in the chloroplast. L-arogenate:NADP+ oxidoreductase (EC 1.3.1.78), encoded by EPI10_010792.
- Chorismate <=> Prephenate in the chloroplast. Chorismate pyruvatemutase (EC 5.4.99.5), encoded by EPI10_025615.
- alpha-Ketoglutarate, 2-Oxoglutarate + Arogenate <=> Glutamate + Prephenate in the chloroplast. L-arogenate:2-oxoglutarate aminotransferase (EC 2.6.1.79), no gene assigned.

Genes: EPI10_010792, EPI10_025615